One subsystem of Path2Models BMID000000140452, a genome-scale metabolic model of Salmonella agona (strain SL483): 6 reactions and 7 genes.
The model assigns no subsystems; reactions are grouped by the KEGG pathway of their KEGG reaction, so a group may be only a fragment of its pathway. Arrows are two-way because the pipeline did not curate directions.

1. R07899, EC 2.3.1.16
   CoA + OPC4-3-ketoacyl-CoA <-> acetyl-CoA(4-) + jasmonoyl-CoA  (intracellular)
   Genes: SeAg_B2529 or SeAg_B4212 or MetaCyc_GH9O_576_MONOMER or MetaCyc_GH9O_4928_MONOMER

2. R07902, EC 3.1.2.20, 3.2.1.-
   H2O + jasmonoyl-CoA <-> H(+) + CoA + (+)-7-iso-jasmonate  (intracellular)
   Genes: MetaCyc_GH9O_3103_MONOMER

3. R07895, EC 2.3.1.16
   CoA + OPC6-3-ketoacyl-CoA <-> acetyl-CoA(4-) + OPC4-CoA  (intracellular)
   Genes: SeAg_B2529 or SeAg_B4212 or MetaCyc_GH9O_576_MONOMER or MetaCyc_GH9O_4928_MONOMER

4. R07891, EC 2.3.1.16
   CoA + OPC8-3-ketoacyl-CoA <-> acetyl-CoA(4-) + OPC6-CoA  (intracellular)
   Genes: SeAg_B2529 or SeAg_B4212 or MetaCyc_GH9O_576_MONOMER or MetaCyc_GH9O_4928_MONOMER

5. R07859, EC 3.1.1.4
   alpha-linolenate + 1-acylglycerophosphocholine <-> a 1,2-diacyl-sn-glycero-3-phosphocholine + H2O  (intracellular)
   Genes: SeAg_B4186 or MetaCyc_GH9O_4900_MONOMER

6. R07860, EC 3.1.1.32
   2-acylglycerophosphocholine + alpha-linolenate <-> a 1,2-diacyl-sn-glycero-3-phosphocholine + H2O  (intracellular)
   Genes: SeAg_B4186

Subsystem: alpha-Linolenic acid metabolism